One subsystem of Model Exported from COBRA Toolbox (yms-xjtu/gsmmv1), a genome-scale metabolic model of an organism or community that the file does not name: 59 reactions and 40 genes.

1. ATP diphosphate-lyase (cyclizing; 3',5'-cyclic-AMP-forming), EC 4.6.1.1
   ATP => PPi + H+ + cAMP  (cytosol)
   Genes: TX73_RS06175 or TX73_RS06275 or TX73_RS11850 or TX73_RS08125 or TX73_RS04055
   KEGG R00089

2. ATP:AMP phosphotransferase, EC 2.7.4.3
   ATP + AMP + H+ <=> 2 ADP  (cytosol)
   Genes: TX73_RS16700
   KEGG R00127

3. Adenosine 5'-monophosphate phosphohydrolase, EC 3.1.3.5
   H2O + AMP => Phosphate + Adenosine  (cytosol)
   Genes: TX73_RS14710 or TX73_RS04920
   KEGG R00183

4. Adenosine:phosphate alpha-D-ribosyltransferase, EC 2.4.2.1
   Phosphate + Adenosine <=> Ribose 1-phosphate + Adenine  (cytosol)
   KEGG R01561

5. AMP:diphosphate phospho-D-ribosyltransferase, EC 2.4.2.7
   PRPP + Adenine => PPi + AMP + H+  (cytosol)
   Genes: TX73_RS23325
   KEGG R00190

6. ATP:GDP phosphotransferase, EC 2.7.4.6
   ATP + GDP <=> ADP + GTP  (cytosol)
   Genes: TX73_RS15810
   KEGG R00330

7. guanosine-3',5'-bis(diphosphate) 3'-diphosphohydrolase, EC 3.1.7.2
   H2O + Guanosine 3',5'-bis(diphosphate) => PPi + GDP  (cytosol)
   Genes: TX73_RS13955
   KEGG R00336

8. ATP:GTP 3'-diphosphotransferase, EC 2.7.6.5
   ATP + GTP => AMP + 2 H+ + Guanosine 5'-triphosphate,3'-diphosphate  (cytosol)
   Genes: TX73_RS13955
   KEGG R00429

9. GTP:pyruvate 2-O-phosphotransferase, EC 2.7.1.40
   Pyruvate + GTP => Phosphoenolpyruvate + H+ + GDP  (cytosol)
   Genes: TX73_RS21735
   KEGG R00430

10. dATP:pyruvate 2-O-phosphotransferase, EC 2.7.1.40
   Pyruvate + dATP <=> Phosphoenolpyruvate + H+ + dADP  (cytosol)
   Genes: TX73_RS21735
   KEGG R01138

11. dGTP:pyruvate 2-O-phosphotransferase, EC 2.7.1.40
   Pyruvate + dGTP <=> Phosphoenolpyruvate + H+ + dGDP  (cytosol)
   Genes: TX73_RS21735
   KEGG R01858

12. ATP:dGDP phosphotransferase, EC 2.7.4.6
   ATP + dGDP <=> ADP + dGTP  (cytosol)
   Genes: TX73_RS15810
   KEGG R01857

13. 2'-Deoxyguanosine 5'-triphosphate diphosphohydrolase, EC 3.6.1.-
   H2O + dGTP => PPi + 2 H+ + dGMP  (cytosol)
   Genes: TX73_RS14555
   KEGG R01855

14. 2'-Deoxyguanosine 5'-monophosphate phosphohydrolase, EC 3.1.3.5, 3.1.3.89
   H2O + dGMP => Phosphate + Deoxyguanosine  (cytosol)
   Genes: TX73_RS05475 or TX73_RS14710 or TX73_RS04920
   KEGG R01968

15. ATP:(d)GMP phosphotransferase, EC 2.7.4.8
   ATP + H+ + dGMP <=> ADP + dGDP  (cytosol)
   Genes: TX73_RS15875
   KEGG R02090

16. ATP:dADP phosphotransferase, EC 2.7.4.6
   ATP + dADP <=> ADP + dATP  (cytosol)
   Genes: TX73_RS15810
   KEGG R01137

17. ATP:dAMP phosphotransferase, EC 2.7.4.3
   ATP + H+ + dAMP <=> ADP + dADP  (cytosol)
   Genes: TX73_RS16700
   KEGG R01547

18. ATP:sulfate adenylyltransferase, EC 2.7.7.4
   ATP + Sulfate <=> PPi + APS  (cytosol)
   Genes: TX73_RS03885 or TX73_RS03890
   KEGG R00529

19. ATP:IDP phosphotransferase, EC 2.7.4.6
   ATP + IDP <=> ADP + ITP  (cytosol)
   Genes: TX73_RS15810
   KEGG R00722

20. Inosine 5'-triphosphate pyrophosphohydrolase, EC 3.6.1.66
   H2O + ITP => PPi + 2 H+ + IMP  (cytosol)
   Genes: TX73_RS01705
   KEGG R00720

21. Inosine 5'-monophosphate phosphohydrolase, EC 3.1.3.5
   H2O + IMP => Phosphate + Inosine  (cytosol)
   Genes: TX73_RS14710 or TX73_RS04920
   KEGG R01126

22. IMP 1,2-hydrolase (decyclizing), EC 3.5.4.10
   H2O + IMP <=> FAICAR  (cytosol)
   Genes: TX73_RS00145
   KEGG R01127

23. 10-Formyltetrahydrofolate:5'-phosphoribosyl-5-amino-4-imidazolecarboxamide formyltransferase, EC 2.1.2.3
   10-Formyltetrahydrofolate + AICAR <=> Tetrahydrofolate + FAICAR  (cytosol)
   Genes: TX73_RS00145
   KEGG R04560

24. 10-Formyltetrahydrofolate:5'-phosphoribosylglycinamide formyltransferase, EC 2.1.2.2
   10-Formyltetrahydrofolate + GAR <=> H+ + Tetrahydrofolate + N-Formyl-GAR  (cytosol)
   Genes: TX73_RS15790
   KEGG R04325

25. 5'-Phosphoribosylformylglycinamide:L-glutamine amido-ligase (ADP-forming), EC 6.3.5.3
   H2O + ATP + L-Glutamine + N-Formyl-GAR => ADP + Phosphate + H+ + L-Glutamate + 5'-Phosphoribosylformylglycinamidine  (cytosol)
   Genes: TX73_RS19765 and TX73_RS19775 and TX73_RS08205
   KEGG R04463

26. 2-(Formamido)-N1-(5-phosphoribosyl)acetamidine cyclo-ligase (ADP-forming), EC 6.3.3.1
   ATP + 5'-Phosphoribosylformylglycinamidine => ADP + Phosphate + H+ + AIR  (cytosol)
   Genes: TX73_RS15785
   KEGG R04208

27. 5-amino-1-(5-phospho-D-ribosyl)imidazole:carbon-dioxide ligase (ADP-forming), EC 6.3.4.18
   ATP + H2CO3 + AIR => ADP + Phosphate + H+ + 5-phosphoribosyl-5-carboxyaminoimidazole  (cytosol)
   Genes: TX73_RS21645
   KEGG R07404

28. 5-carboxyamino-1-(5-phospho-D-ribosyl)imidazole carboxymutase, EC 5.4.99.18
   5-phosphoribosyl-5-carboxyaminoimidazole <=> 5'-Phosphoribosyl-4-carboxy-5-aminoimidazole  (cytosol)
   Genes: TX73_RS21640
   KEGG R07405

29. 1-(5-Phosphoribosyl)-5-amino-4-carboxyimidazole:L-aspartate ligase (ADP-forming), EC 6.3.2.6
   ATP + L-Aspartate + 5'-Phosphoribosyl-4-carboxy-5-aminoimidazole => ADP + Phosphate + H+ + SAICAR  (cytosol)
   Genes: TX73_RS02890 or TX73_RS19780
   KEGG R04591

30. 1-(5'-Phosphoribosyl)-5-amino-4-(N-succinocarboxamide)-imidazole AMP-lyase, EC 4.3.2.2
   SAICAR <=> H+ + Fumarate + AICAR  (cytosol)
   Genes: TX73_RS19760
   KEGG R04559

31. N6-(1,2-dicarboxyethyl)AMP AMP-lyase (fumarate-forming), EC 4.3.2.2
   Adenylosuccinate <=> AMP + Fumarate  (cytosol)
   Genes: TX73_RS19760 or TX73_RS19760
   KEGG R01083

32. 1-(5'-Phosphoribosyl)-5-amino-4-imidazolecarboxamide:pyrophosphate phosphoribosyltransferase, EC 2.4.2.7
   PPi + H+ + AICAR <=> PRPP + 5-Amino-4-imidazolecarboxyamide  (cytosol)
   Genes: TX73_RS23325
   KEGG R04378

33. phosphoribosyl pyrophosphate amidotransferase, EC 2.4.2.14
   H2O + PRPP + L-Glutamine => PPi + H+ + L-Glutamate + 5-Phosphoribosylamine  (cytosol)
   Genes: TX73_RS15990
   KEGG R01072

34. 5-Phospho-D-ribosylamine:glycine ligase (ADP-forming), EC 6.3.4.13
   ATP + Glycine + 5-Phosphoribosylamine => ADP + Phosphate + H+ + GAR  (cytosol)
   Genes: TX73_RS05965
   KEGG R04144

35. GMP:diphosphate 5-phospho-alpha-D-ribosyltransferase, EC 2.4.2.22
   PRPP + Guanine => PPi + H+ + GMP  (cytosol)
   Genes: TX73_RS11245
   KEGG R01229

36. ATP:GMP phosphotransferase, EC 2.7.4.8
   ATP + H+ + GMP <=> ADP + GDP  (cytosol)
   Genes: TX73_RS15875
   KEGG R00332

37. inosine-5'-phosphate:NADP+ oxidoreductase (aminating), EC 1.7.1.7
   NADPH + 2 H+ + GMP => NADP + NH3 + IMP  (cytosol)
   Genes: TX73_RS23695
   KEGG R01134

38. IMP:NAD+ oxidoreductase, EC 1.1.1.205
   H2O + NAD + IMP => NADH + H+ + XMP  (cytosol)
   Genes: TX73_RS11355
   KEGG R01130

39. Xanthosine-5'-phosphate:L-glutamine amido-ligase (AMP-forming), EC 6.3.5.2
   H2O + ATP + L-Glutamine + XMP => PPi + AMP + 3 H+ + L-Glutamate + GMP  (cytosol)
   Genes: TX73_RS11370 or TX73_RS11370
   KEGG R01231

40. Guanosine 5'-monophosphate phosphohydrolase, EC 3.1.3.5
   H2O + GMP => Phosphate + Guanosine  (cytosol)
   Genes: TX73_RS14710 or TX73_RS04920
   KEGG R01227

41. Xanthosine 5'-phosphate phosphohydrolase, EC 3.1.3.5
   H2O + XMP => Phosphate + Xanthosine  (cytosol)
   Genes: TX73_RS14710 or TX73_RS04920
   KEGG R02719

42. Xanthosine-5'-phosphate:ammonia ligase (AMP-forming), EC 6.3.4.1
   ATP + NH3 + XMP => PPi + AMP + 3 H+ + GMP  (cytosol)
   KEGG R01230

43. IMP:L-aspartate ligase (GDP-forming), EC 6.3.4.4
   GTP + L-Aspartate + IMP => Phosphate + 2 H+ + GDP + Adenylosuccinate  (cytosol)
   Genes: TX73_RS22255
   KEGG R01135

44. XMP:pyrophosphate phosphoribosyltransferase, EC 2.4.2.22
   PRPP + XAN => PPi + H+ + XMP  (cytosol)
   Genes: TX73_RS11245
   KEGG R02142

45. 1-(5-Phospho-D-ribosyl)-5-amino-4-imidazolecarboxylate carboxy-lyase, EC 4.1.1.21
   H+ + 5'-Phosphoribosyl-4-carboxy-5-aminoimidazole => CO2 + AIR  (cytosol)
   KEGG R04209 Closed in the default model.

46. ADPribose ribophosphohydrolase, EC 3.6.1.13
   H2O + ADPribose => AMP + 2 H+ + ribose-5-phosphate  (cytosol)
   Genes: TX73_RS19105
   KEGG R01054

47. ATP:D-ribose-5-phosphate diphosphotransferase, EC 2.7.6.1
   ATP + ribose-5-phosphate => AMP + H+ + PRPP  (cytosol)
   Genes: TX73_RS22610 or TX73_RS21500
   KEGG R01049

48. 2'-Deoxyadenosine 5'-diphosphate:oxidized-thioredoxin 2'-oxidoreductase, EC 1.17.4.1
   ADP + trdrd => H2O + dADP + trdox  (cytosol)
   KEGG R02017

49. 2'-Deoxyguanosine 5'-diphosphate:oxidized-thioredoxin 2'-oxidoreductase, EC 1.17.4.1
   GDP + trdrd => H2O + dGDP + trdox  (cytosol)
   Genes: TX73_RS00380
   KEGG R02019

50. 2'-Deoxyadenosine 5'-monophosphate phosphohydrolase, EC 3.1.3.5
   H2O + dAMP => Phosphate + Deoxyadenosine  (cytosol)
   Genes: TX73_RS14710 or TX73_RS04920
   KEGG R02088

51. XTP pyrophosphohydrolase, EC 3.6.1.66
   H2O + XTP => PPi + 2 H+ + XMP  (cytosol)
   Genes: TX73_RS01705
   KEGG R02720

52. ATP:dIDP phosphotransferase, EC 2.7.4.6
   ATP + dIDP <=> ADP + dITP  (cytosol)
   Genes: TX73_RS15810
   KEGG R03530

53. 2'-Deoxyinosine-5'-triphosphate pyrophosphohydrolase, EC 3.6.1.19
   H2O + dITP => PPi + 2 H+ + dIMP  (cytosol)
   Genes: TX73_RS01705
   KEGG R03531

54. rxn04132
   H2O + 5-Hydroxyisourate => CO2 + H+ + (R)-Allantoin  (cytosol)
   KEGG R06063

55. rxn04133, EC 4.1.1.97
   H2O + 5-Hydroxyisourate => CO2 + Allantoin  (cytosol)
   KEGG R06064

56. rxn04457
   5-Hydroxy-2-oxo-4-ureido-2,5-dihydro-1H-imidazole-5-carboxylate => CO2 + (R)-Allantoin  (cytosol)
   KEGG R06605

57. （S)-ureidoglycolate amidohydrolase (decarboxylating, EC 3.5.1.116
   H2O + 2 H+ + Ureidoglycolate => CO2 + 2 NH3 + Glyoxalate  (cytosol)
   KEGG R00469

58. 2-oxo-4-hydroxy-4-carboxy-5-ureidoimidazoline decarboxylase, EC 4.1.1.-
   H+ + 5-Hydroxy-2-oxo-4-ureido-2,5-dihydro-1H-imidazole-5-carboxylate => CO2 + Allantoin  (cytosol)
   KEGG R06604

59. Deoxyguanosine:orthophosphate ribosyltransferase, EC 2.4.2.1
   Guanine + deoxyribose-1-phosphate => Phosphate + Deoxyguanosine  (cytosol)
   KEGG R01969

Genes: TX73_RS22610, TX73_RS21500, TX73_RS06175, TX73_RS06275, TX73_RS11850, TX73_RS08125, TX73_RS04055, TX73_RS16700, TX73_RS14710, TX73_RS04920, TX73_RS23325, TX73_RS15810, TX73_RS15875, TX73_RS13955, TX73_RS21735, TX73_RS03885, TX73_RS03890, TX73_RS01705, TX73_RS19105, TX73_RS15990, TX73_RS19760, TX73_RS00145, TX73_RS11355, TX73_RS23695, TX73_RS22255, TX73_RS11245, TX73_RS11370, TX73_RS14555, TX73_RS05475, TX73_RS00380, TX73_RS05965, TX73_RS15785, TX73_RS15790, TX73_RS19765, TX73_RS19775, TX73_RS08205, TX73_RS02890, TX73_RS19780, TX73_RS21645, TX73_RS21640

Subsystem: Purine metabolism